Thiamine metabolism - Alteromonas sp. Mac1
KEGG pathway ale00730
Organism: Alteromonas sp. Mac1 (Prokaryotes > Bacteria > other Gammaproteobacteria > Alteromonas)
Genes are placed on KEGG's reference pathway by orthology. The organism may not use every step.
Class: Metabolism > Metabolism of cofactors and vitamins

Thiamine biosynthesis, prokaryotes, AIR (+ DXP/tyrosine) => TMP/TPP (module M00127, partly present)
Step 1: Sulfur-carrier protein => Adenylyl-[sulfur-carrier protein]. Sulfur-carrier protein + ATP <=> Adenylyl-[sulfur-carrier protein] + Diphosphate (R07459, EC 2.7.7.73). Catalysed by sulfur carrier protein ThiS adenylyltransferase: AV939_00710.
Step 2: Adenylyl-[sulfur-carrier protein] => Thiocarboxy-[sulfur-carrier protein]. Reaction R07461. No gene is listed for this step.
Step 3: New starting compound: L-Tyrosine => Iminoglycine. L-Tyrosine + S-Adenosyl-L-methionine + Reduced acceptor <=> Iminoglycine + 4-Cresol + 5'-Deoxyadenosine + L-Methionine + Acceptor (R10246, EC 4.1.99.19). Catalysed by 2-iminoacetate synthase: thiH (AV939_00695).
Step 4: 1-Deoxy-D-xylulose 5-phosphate + Iminoglycine + Thiocarboxy-[sulfur-carrier protein] => 2-[(2R,5Z)-2-Carboxy-4-methylthiazol-5(2H)-ylidene]ethyl phosphate. 1-Deoxy-D-xylulose 5-phosphate + Iminoglycine + Thiocarboxy-[sulfur-carrier protein] <=> 2-[(2R,5Z)-2-Carboxy-4-methylthiazol-5(2H)-ylidene]ethyl phosphate + Sulfur-carrier protein + 2 H2O (R10247, EC 2.8.1.10). Catalysed by thiazole synthase: AV939_00700.
Step 5: 2-[(2R,5Z)-2-Carboxy-4-methylthiazol-5(2H)-ylidene]ethyl phosphate => 2-(2-Carboxy-4-methylthiazol-5-yl)ethyl phosphate. Reaction R09977. No gene is listed for this step.
Step 6: New starting compound: Aminoimidazole ribotide => 4-Amino-2-methyl-5-(phosphooxymethyl)pyrimidine. Aminoimidazole ribotide + S-Adenosyl-L-methionine <=> 4-Amino-2-methyl-5-(phosphooxymethyl)pyrimidine + 5'-Deoxyadenosine + L-Methionine + Formate + CO (R03472, EC 4.1.99.17). Catalysed by phosphomethylpyrimidine synthase: AV939_00720.
Step 7: 4-Amino-2-methyl-5-(phosphooxymethyl)pyrimidine => 4-Amino-5-hydroxymethyl-2-methylpyrimidine diphosphate. ATP + 4-Amino-2-methyl-5-(phosphooxymethyl)pyrimidine <=> ADP + 4-Amino-5-hydroxymethyl-2-methylpyrimidine diphosphate (R04509, EC 2.7.4.7). Catalysed by hydroxymethylpyrimidine kinase / phosphomethylpyrimidine kinase / thiamine-phosphate diphosphorylase: AV939_00715.
Step 8: 4-Amino-5-hydroxymethyl-2-methylpyrimidine diphosphate + 2-(2-Carboxy-4-methylthiazol-5-yl)ethyl phosphate => Thiamin monophosphate. 4-Amino-5-hydroxymethyl-2-methylpyrimidine diphosphate + 2-(2-Carboxy-4-methylthiazol-5-yl)ethyl phosphate <=> Thiamin monophosphate + Diphosphate + CO2 (R10712, EC 2.5.1.3). Catalysed by hydroxymethylpyrimidine kinase / phosphomethylpyrimidine kinase / thiamine-phosphate diphosphorylase: AV939_00715.
Step 9: Thiamin monophosphate => Thiamin diphosphate. ATP + Thiamin monophosphate <=> ADP + Thiamin diphosphate (R00617, EC 2.7.4.16). Catalysed by thiamine-monophosphate kinase: AV939_13070.

Thiamine salvage pathway, HMP/HET => TMP (module M00899, partly present)
Step 1: 5-(2-Hydroxyethyl)-4-methylthiazole => 4-Methyl-5-(2-phosphooxyethyl)thiazole. Reaction R04448. No gene is listed for this step.
Step 2: New starting compound: 4-Amino-5-hydroxymethyl-2-methylpyrimidine => 4-Amino-2-methyl-5-(phosphooxymethyl)pyrimidine. ATP + 4-Amino-5-hydroxymethyl-2-methylpyrimidine <=> ADP + 4-Amino-2-methyl-5-(phosphooxymethyl)pyrimidine (R03471, EC 2.7.1.49). Catalysed by hydroxymethylpyrimidine kinase / phosphomethylpyrimidine kinase / thiamine-phosphate diphosphorylase: AV939_00715.
Step 3: 4-Amino-2-methyl-5-(phosphooxymethyl)pyrimidine => 4-Amino-5-hydroxymethyl-2-methylpyrimidine diphosphate. Reaction R04509 (AV939_00715), as in step 7 of module M00127.
Step 4: 4-Amino-5-hydroxymethyl-2-methylpyrimidine diphosphate + 4-Methyl-5-(2-phosphooxyethyl)thiazole => Thiamin monophosphate. 4-Amino-5-hydroxymethyl-2-methylpyrimidine diphosphate + 4-Methyl-5-(2-phosphooxyethyl)thiazole <=> Diphosphate + Thiamin monophosphate (R03223, EC 2.5.1.3). Catalysed by hydroxymethylpyrimidine kinase / phosphomethylpyrimidine kinase / thiamine-phosphate diphosphorylase: AV939_00715.

Further reactions
* Thiamin monophosphate => Thiamine. Thiamin monophosphate + H2O <=> Thiamine + Orthophosphate (R02135, EC 3.1.3.1, 3.1.3.100). Catalysed by alkaline phosphatase: AV939_12265, AV939_12270, AV939_13695; ribosome biogenesis GTPase / thiamine phosphate phosphatase: AV939_02305.
* Thiamin diphosphate => Thiamin monophosphate. Thiamin diphosphate + H2O <=> Thiamin monophosphate + Orthophosphate (R00615, EC 3.6.1.-). Catalysed by ribosome biogenesis GTPase / thiamine phosphate phosphatase: AV939_02305.
* Thiamin diphosphate => Thiamin triphosphate. Thiamin diphosphate + ADP <=> Thiamin triphosphate + AMP (R11319, EC 2.7.4.3). Catalysed by adenylate kinase: AV939_12850.
* D-Glyceraldehyde 3-phosphate + Pyruvate => 1-Deoxy-D-xylulose 5-phosphate. Pyruvate + D-Glyceraldehyde 3-phosphate <=> 1-Deoxy-D-xylulose 5-phosphate + CO2 (R05636, EC 2.2.1.7). Catalysed by 1-deoxy-D-xylulose-5-phosphate synthase: AV939_13060.
* [Enzyme]-cysteine + L-Cysteine => [Enzyme]-S-sulfanylcysteine. [Enzyme]-cysteine + L-Cysteine <=> [Enzyme]-S-sulfanylcysteine + L-Alanine (R07460, EC 2.8.1.7). Catalysed by cysteine desulfurase: AV939_00415, AV939_13565.
